One subsystem of AGORA 1.03 Clostridium symbiosum WAL-14163, a genome-scale metabolic model of Clostridium symbiosum WAL-14163: 9 reactions and 7 genes.

1. acetyl-CoA C-acyltransferase (butanoyl-CoA) (r), EC 2.3.1.16, 2.3.1.9
   Acetyl-CoA + Butanoyl-CoA <=> 3-Oxohexanoyl-CoA + CoA  (cytosol)
   Genes: 742740.3.peg.3768 or 742740.3.peg.3768 or 742740.3.peg.496 or 742740.3.peg.496

2. acetyl-CoA C-acyltransferase (hexanoyl-CoA) (r), EC 2.3.1.9
   Acetyl-CoA + Hexanoyl-CoA (n-C6:0CoA) <=> 3-Oxooctanoyl-CoA + CoA  (cytosol)
   Genes: 742740.3.peg.3768 or 742740.3.peg.496

3. acetyl-CoA C-acyltransferase (octanoyl-CoA) (r), EC 2.3.1.16, 2.3.1.9
   Acetyl-CoA + Octanoyl-CoA (n-C8:0CoA) <=> 3-Oxodecanoyl-CoA + CoA  (cytosol)
   Genes: 742740.3.peg.3768 or 742740.3.peg.496

4. acetyl-CoA C-acyltransferase (decanoyl-CoA) (r), EC 2.3.1.9
   Acetyl-CoA + Decanoyl-CoA (n-C10:0CoA) <=> 3-Oxododecanoyl-CoA + CoA  (cytosol)
   Genes: 742740.3.peg.3768 or 742740.3.peg.496

5. acetyl-CoA C-acyltransferase (dodecanoyl-CoA) (r), EC 2.3.1.16, 2.3.1.9
   Acetyl-CoA + Dodecanoyl-CoA (n-C12:0CoA) <=> 3-Oxotetradecanoyl-CoA + CoA  (cytosol)
   Genes: 742740.3.peg.3768 or 742740.3.peg.496

6. acetyl-CoA C-acyltransferase (tetradecanoyl-CoA) (r), EC 2.3.1.155, 2.3.1.16, 2.3.1.9
   Acetyl-CoA + Tetradecanoyl-CoA (n-C14:0CoA) <=> 3-oxopalmitoyl-CoA(4-) + CoA  (cytosol)
   Genes: 742740.3.peg.3768 or 742740.3.peg.496

7. Acetyl Coenzyme A Carboxylase, EC 6.4.1.2
   Acetyl-CoA + ATP + Bicarbonate => ADP + H+ + Malonyl-CoA + phosphate  (cytosol)
   Genes: 742740.3.peg.1965

8. Malonyl Coenzyme A-Acp Transacylase, EC 2.3.1.-, 2.3.1.0, 2.3.1.39
   acyl carrier protein + Malonyl-CoA <=> CoA + Malonyl-[acyl-carrier protein]  (cytosol)
   Genes: 742740.3.peg.627

9. Acetyl Coenzyme A Acp Transacylase, EC 2.3.1.-, 2.3.1.179, 2.3.1.180
   acyl carrier protein + Acetyl-CoA <=> Acetyl-ACP + CoA  (cytosol)
   Genes: (742740.3.peg.1855 and 742740.3.peg.625) or (742740.3.peg.625 and 742740.3.peg.630)

Subsystem: Fatty acid oxidation